One subsystem of AGORA2 Bacillus cereus MSX A12, a genome-scale metabolic model of Bacillus cereus MSX A12, version 2.01: 20 reactions and 35 genes.

1. 4-imidazolone-5-propanoate:oxygen oxidoreductase
   Hydrogen peroxide + Hydantoin-5-propionate <-> 4-Imidazolone-5-propanoate + H2O + O2  (cytosol)
   Genes: WP_000939613.1

2. Imidazolonepropionase, EC 3.5.2.7
   4-Imidazolone-5-propanoate + H2O -> N-Formimidoyl-L-glutamate + H+  (cytosol)
   Genes: (II7_RS03480 or WP_000887529.1) or (WP_000711569.1 or WP_000054635.1 or II7_RS25375)
   Rhea 23663; KEGG R02288; MetaNetX MNXR100896

3. formimidoylglutamase, EC 3.5.3.8
   N-Formimidoyl-L-glutamate + H2O + H+ -> Formamide + L-glutamate  (cytosol)
   Genes: II7_RS03485 or II7_RS29280
   MetaNetX MNXR33152

4. Histidinol-phosphate aminotransferase (EC 2.6.1.9)
   2-Oxoglutarate + L-Histidinol phosphate <-> L-glutamate + 3-(Imidazol-4-yl)-2-oxopropyl phosphate  (cytosol)
   Genes: 1053221.3.1359_9.peg or 1053221.3.2720_9.peg
   MetaNetX MNXR31722

5. ATP phosphoribosyltransferase, EC 2.4.2.17
   ATP + 5-Phospho-alpha-D-ribose 1-diphosphate -> Diphosphate + 1-(5-Phosphoribosyl)-ATP  (cytosol)
   Genes: 1053221.3.2833_1.peg or 1053221.3.2834_2.peg
   MetaNetX MNXR68424

6. phosphoribosyl-ATP pyrophosphatase, EC 3.6.1.31
   H2O + 1-(5-Phosphoribosyl)-ATP -> H+ + Diphosphate + 1-(5-Phosphoribosyl)-AMP  (cytosol)
   Genes: 1053221.3.2826_4.peg
   MetaNetX MNXR4426

7. phosphoribosyl-AMP cyclohydrolase, EC 3.5.4.19
   H2O + 1-(5-Phosphoribosyl)-AMP -> 1-(5-Phosphoribosyl)-5-[(5-phosphoribosylamino)methylideneamino]imidazole-4-carboxamide  (cytosol)
   Genes: 1053221.3.2827_5.peg
   MetaNetX MNXR4424

8. 1-(5-phosphoribosyl)-5-[(5-phosphoribosylamino)methylideneamino)imidazole-4-carboxamide isomerase, EC 5.3.1.16
   1-(5-Phosphoribosyl)-5-[(5-phosphoribosylamino)methylideneamino]imidazole-4-carboxamide <-> 5-[(5-phospho-1-deoxyribulos-1-ylamino)methylideneamino]-1-(5-phosphoribosyl)imidazole-4-carboxamide  (cytosol)
   Genes: 1053221.3.2829_6.peg
   MetaNetX MNXR4439

9. Imidazole-glycerol-3-phosphate synthase, EC 2.4.2.-
   L-glutamine + 5-[(5-phospho-1-deoxyribulos-1-ylamino)methylideneamino]-1-(5-phosphoribosyl)imidazole-4-carboxamide -> 5-Amino-1-(5-Phospho-D-ribosyl)imidazole-4-carboxamide + D-erythro-1-(Imidazol-4-yl)glycerol 3-phosphate + L-glutamate + H+  (cytosol)
   Genes: 1053221.3.2830_7.peg
   MetaNetX MNXR31741

10. imidazoleglycerol-phosphate dehydratase, EC 4.2.1.19
   D-erythro-1-(Imidazol-4-yl)glycerol 3-phosphate -> H2O + 3-(Imidazol-4-yl)-2-oxopropyl phosphate  (cytosol)
   Genes: 1053221.3.2831_8.peg
   MetaNetX MNXR3090

11. histidinol-phosphatase, EC 3.1.3.15
   H2O + L-Histidinol phosphate -> L-Histidinol + phosphate  (cytosol)
   Genes: 1053221.3.2097_14.peg or 1053221.3.2825_11.peg
   MetaNetX MNXR2969

12. histidinol dehydrogenase, EC 1.1.1.23
   H2O + L-Histidinol + 2 NAD+ -> 3 H+ + L-histidine + 2 NADH  (cytosol)
   Genes: 1053221.3.2832_15.peg
   MetaNetX MNXR2968

13. Formation of Methyl-Histidine
   S-Adenosyl-L-methionine + L-histidine <-> 3-Methylhistidine + S-Adenosyl-L-homocysteine + H+  (cytosol)
   Genes: WP_000428846.1 or II7_RS14980

14. Histidase, EC 4.3.1.3
   L-histidine -> Ammonium + Urocanate  (cytosol)
   Genes: WP_000631839.1 or II7_RS03470
   MetaNetX MNXR83116

15. Urocanase, EC 4.2.1.49
   H2O + Urocanate -> 4-Imidazolone-5-propanoate  (cytosol)
   Genes: WP_000416707.1 or II7_RS03475
   KEGG R02914; MetaNetX MNXR105150

16. L-histidinol:NAD+ oxidoreductase
   L-Histidinol + NAD+ <-> H+ + L-Histidinal + NADH  (cytosol)
   Genes: (WP_000407006.1 or WP_000490288.1 or II7_RS14010) or (WP_000490288.1 or WP_000407006.1 or II7_RS14010)
   MetaNetX MNXR58251

17. L-histidinal:NAD+ oxidoreductase
   H2O + L-Histidinal + NAD+ -> 2 H+ + L-histidine + NADH  (cytosol)
   Genes: (WP_000490288.1 or WP_000407006.1 or II7_RS14010) or (II7_RS14010 or WP_000407006.1 or WP_000490288.1)
   MetaNetX MNXR59227

18. Imidazole Acetaldeyde Dehydrogenase, EC 1.2.1.3
   H2O + imidazole-4-acetaldehyde + NAD+ -> 2 H+ + imidazol-4-ylacetate + NADH  (cytosol)
   Genes: WP_000716451.1 or WP_000116810.1 or II7_RS14630
   Rhea 31062; KEGG R04065; MetaNetX MNXR95745

19. iad[c] amidohydrolase, EC 3.5.1.4
   H2O + Indole-3-acetamide -> indole-3-acetate + Ammonium  (cytosol)
   Genes: II7_RS01150
   MetaNetX MNXR81679

20. N-Formyl-L-aspartate amidohydrolase
   H2O + N-Formyl-L-aspartate <-> L-aspartate + Formate  (cytosol)
   Genes: II7_RS10210 or II7_RS29165

Subsystem: Histidine metabolism